GCF_000311745_Av (hariszaf/metabolic_toy_model): Citric Acid Cycle
Organism: an organism or community that the file does not name
7 reactions and 4 genes.
The model file names no subsystems; reactions are grouped by the subsystem or pathway that their identifiers have in BiGG, VMH, KEGG or MetaCyc, so a group may be only a fragment of its pathway.

- Acetyl-CoA + H2O + Oxaloacetate → Citrate + CoA + H+ in the cytosol. Citrate synthase (EC 2.3.3.1, 2.3.3.16, 2.3.3.3), encoded by NZ_HE978532_1_335.
- Citrate ⇌ Isocitrate in the cytosol. Aconitate hydratase (EC 4.2.1.3), encoded by NZ_HE978532_1_337.
- Cis-Aconitate + H2O ⇌ Isocitrate in the cytosol. Aconitase (half-reaction B, Isocitrate hydro-lyase) (EC 4.2.1.3), encoded by NZ_HE978532_1_337.
- Isocitrate + NADP+ ⇌ 2-Oxoglutarate + CO2 + NADPH in the cytosol. Isocitrate dehydrogenase (NADP) (EC 1.1.1.42), encoded by NZ_HE978532_1_336.
- Citrate ⇌ Cis-Aconitate + H2O in the cytosol. Aconitase (half-reaction A, Citrate hydro-lyase) (EC 4.2.1.3), encoded by NZ_HE978532_1_337.
- Fumarate + Menaquinol 8 → Menaquinone 8 + Succinate in the cytosol. Fumarate reductase, no gene assigned.
- Fumarate + H2O ⇌ L-Malate in the cytosol. Fumarase (EC 4.2.1.2), encoded by NZ_HE978532_1_28.